Valine, leucine, and isoleucine metabolism in Brevibacterium linens BL2
Subsystem of AGORA 1.03 Brevibacterium linens BL2, a genome-scale metabolic model of Brevibacterium linens BL2. It holds 42 reactions and 53 genes.

1. 3-hydroxyisobutyryl-CoA hydrolase (3HBCOAHL), EC 3.1.2.4
   (S)-3-Hydroxyisobutyryl-CoA + H2O => 3-hydroxy-2-methylpropanoate + CoA + H+  (cytosol)
   Genes: g.878.peg.2222 or g.878.peg.2222

2. 3 hydroxyisobutyrate dehydrogenase (HIBD)
   3-hydroxy-2-methylpropanoate + NAD+ => 2-methyl-3-oxopropanoate + H+ + NADH  (cytosol)
   Genes: g.878.peg.3970 or (g.878.peg.3873 or g.878.peg.2097 or g.878.peg.2171 or g.878.peg.1505 or g.878.peg.79) or g.878.peg.3970

3. dihydroxy-acid dehydratase (2,3-dihydroxy-3-methylbutanoate) (DHAD1), EC 4.2.1.9
   (R)-2,3-Dihydroxy-3-methylbutanoate => 3-methyl-2-oxobutanoate + H2O  (cytosol)
   Genes: 321955.3.peg.143

4. Branched-chain alpha-keto acid dehydrogenase, E1 component, beta subunit (EC 1.2.4.4) (3MOBDC2)
   3-methyl-2-oxobutanoate + H+ + Thiamine diphosphate => 2-Methyl-1-hydroxypropyl-TPP + CO2  (cytosol)
   Genes: g.878.peg.2418 and g.878.peg.2286

5. LPAMMPT
   2-Methyl-1-hydroxypropyl-TPP + lipoamide <=> S-(2-Methylpropanoyl)-dihydrolipoamide + Thiamine diphosphate  (cytosol)
   Genes: g.878.peg.2286 and g.878.peg.2418

6. 2-methylpropanoyl-coa[c]:enzyme N6-(dihydrolipoyl)lysine (DHLCOALT)
   dihydrolipoamide + isobutyryl-CoA(4-) <=> S-(2-Methylpropanoyl)-dihydrolipoamide + CoA  (cytosol)
   Genes: g.878.peg.2998 or g.878.peg.2181 or g.878.peg.3570 or g.878.peg.1127

7. 3 methyl 2 oxopentanoate decarboxylase (3MOPDC2)
   3-methyl-2-oxopentanoate + H+ + Thiamine diphosphate => 2-Methyl-1-hydroxybutyl-TPP + CO2  (cytosol)
   Genes: g.878.peg.2418 and g.878.peg.2286

8. LPAMMBT2
   2-Methyl-1-hydroxybutyl-TPP + lipoamide <=> S-(2-Methylbutanoyl)-dihydrolipoamide + Thiamine diphosphate  (cytosol)
   Genes: g.878.peg.2286 and g.878.peg.2418

9. (S)-2-methylbutanoyl-CoA:enzyme N6-(dihydrolipoyl)lysine S-(2-methylbutanoyl)transferase (2MEBCOADH)
   2-methylbutanoyl-CoA(4-) + dihydrolipoamide <=> S-(2-Methylbutanoyl)-dihydrolipoamide + CoA  (cytosol)
   Genes: g.878.peg.1127 or g.878.peg.2998 or g.878.peg.2181 or g.878.peg.3570

10. 3-methylbutanoyl-CoA:enzyme N6-(dihydrolipoyl)lysine (3MEBCOADH)
   dihydrolipoamide + Isovaleryl-CoA <=> S-(2-Methylbutanoyl)-dihydrolipoamide + CoA  (cytosol)
   Genes: g.878.peg.1127 or g.878.peg.2181 or g.878.peg.3570 or g.878.peg.2998

11. 4-methyl-2-oxopentanoate decarboxylase (4MOPDC2)
   4-methyl-2-oxopentanoate + H+ + Thiamine diphosphate => 3-Methyl-1-hydroxybutyl-TPP + CO2  (cytosol)
   Genes: g.878.peg.2286 and g.878.peg.2418

12. LPAMMBT
   3-Methyl-1-hydroxybutyl-TPP + lipoamide <=> S-(3-Methylbutanoyl)-dihydrolipoamide + Thiamine diphosphate  (cytosol)
   Genes: g.878.peg.2418 and g.878.peg.2286

13. (S)-2-Aceto-2-hydroxybutanoate pyruvate-lyase (carboxylating) (ACHBPL)
   2-Oxobutanoate + Hydroxy ethyl Thiamin diphosphate <=> (S)-2-Aceto-2-hydroxybutanoate + Thiamine diphosphate  (cytosol)
   Genes: 321955.3.peg.128 or 321955.3.peg.129 or 321955.3.peg.130

14. (S)-2-Aceto-2-hydroxybutanoate isomerase (2AHBUTI)
   (S)-2-Aceto-2-hydroxybutanoate <=> (R)-3-Hydroxy-3-methyl-2-oxopentanoate  (cytosol)
   Genes: g.878.peg.394 or g.878.peg.394

15. (R)-2,3-Dihydroxy-3-methylpentanoate:NADP+ oxidoreductase (23DHMPO)
   (R)-2,3-Dihydroxy-3-methylpentanoate + NADP+ <=> (R)-3-Hydroxy-3-methyl-2-oxopentanoate + H+ + NADPH  (cytosol)
   Genes: g.878.peg.394 or g.878.peg.394

16. ketol-acid reductoisomerase (2-Acetolactate) (KARA2), EC 1.1.1.86
   (S)-2-Aceto-2-hydroxybutanoate + H+ + NADPH <=> (R)-2,3-Dihydroxy-3-methylpentanoate + NADP+  (cytosol)
   Genes: 321955.3.peg.127

17. Dihydroxy-acid dehydratase (2,3-dihydroxy-3-methylpentanoate) (DHAD2), EC 4.2.1.9
   (R)-2,3-Dihydroxy-3-methylpentanoate => 3-methyl-2-oxopentanoate + H2O  (cytosol)
   Genes: 321955.3.peg.143

18. Isoleucine Transaminase (ILETA), EC 2.6.1.42
   2-Oxoglutarate + L-isoleucine <=> 3-methyl-2-oxopentanoate + L-glutamate(1-)  (cytosol)
   Genes: 321955.3.peg.121

19. 2-oxoisovalerate dehydrogenase (acylating; 3-methyl-2-oxopentanoate) (OIVD3), EC 1.2.1, 1.2.1.25
   3-methyl-2-oxopentanoate + CoA + NAD+ => 2-methylbutanoyl-CoA(4-) + CO2 + NADH  (cytosol)

20. (S)-2-methylbutanoyl-coa[c]:acceptor 2,3-oxidoreductase (2MECOAOX)
   2-methylbutanoyl-CoA(4-) + FAD <=> 2-methylcrotonoyl-CoA(4-) + FADH2  (cytosol)
   Genes: g.878.peg.2251

21. (S)-2-methylbutanoyl-CoA:oxygen 2,3-oxidoreductase (ACOAD20), EC 1.3.99.2
   2 2-methylbutanoyl-CoA(4-) + O2 => 2 2-methylcrotonoyl-CoA(4-) + 2 H2O  (cytosol)
   Genes: g.878.peg.2327 or g.878.peg.2910 or g.878.peg.1627 or g.878.peg.9 or g.878.peg.2902 or g.878.peg.2370 or g.878.peg.3839 or g.878.peg.3299

22. Leucine Transaminase (LEUTA), EC 2.6.1.42, 2.6.1.6, 2.6.1.67
   2-Oxoglutarate + L-leucine <=> 4-methyl-2-oxopentanoate + L-glutamate(1-)  (cytosol)
   Genes: 321955.4.peg.1193

23. 2-oxoisovalerate dehydrogenase (acylating; 4-methyl-2-oxopentaoate) (OIVD1r), EC 1.2.1, 1.2.1.25
   4-methyl-2-oxopentanoate + CoA + NAD+ <=> CO2 + Isovaleryl-CoA + NADH  (cytosol)

24. 3-Methylbutanoyl-CoA:(acceptor) 2,3-oxidoreductase (ACOAD8)
   FAD + Isovaleryl-CoA <=> 3-methylbut-2-enoyl-CoA(4-) + FADH2  (cytosol)
   Genes: g.878.peg.296

25. Methylcrotonyl-CoA carboxylase (MCCCr)
   3-methylbut-2-enoyl-CoA(4-) + ATP + Bicarbonate <=> trans-3-methylglutaconyl-CoA(5-) + ADP + H+ + phosphate  (cytosol)
   Genes: unknown gene and g.878.peg.600

26. Valine Transaminase (VALTA), EC 2.6.1.42, 2.6.1.6
   2-Oxoglutarate + L-valine <=> 3-methyl-2-oxobutanoate + L-glutamate(1-)  (cytosol)
   Genes: 321955.3.peg.121

27. 3-methyl-2-oxobutanoate synthase (3MOBS)
   3-Carboxy-3-hydroxy-4-methylpentanoate + CoA + H+ <=> 3-methyl-2-oxobutanoate + Acetyl-CoA + H2O  (cytosol)
   Genes: 321955.3.peg.1218

28. 2-oxoisovalerate dehydrogenase (acylating; 3-methyl-2-oxobutanoate) (OIVD2), EC 1.2.1.25
   3-methyl-2-oxobutanoate + CoA + NAD+ => CO2 + isobutyryl-CoA(4-) + NADH  (cytosol)

29. 2-Methylpropanoyl-coa[c]:(acceptor) 2,3-oxidoreductase (IBCOAMPO)
   FAD + isobutyryl-CoA(4-) <=> 2-Methylprop-2-enoyl-CoA + FADH2  (cytosol)
   Genes: g.878.peg.2251

30. Valine-pyruvate aminotransferase, reversible (VPAMTr), EC 2.6.1.66
   pyruvate + L-valine <=> 3-methyl-2-oxobutanoate + L-alanine  (cytosol)
   Genes: 321955.3.peg.3615

31. pyruvatethiamin diphosphate acetaldehydetransferase (ACLS_a)
   H+ + pyruvate + Thiamine diphosphate => CO2 + Hydroxy ethyl Thiamin diphosphate  (cytosol)
   Genes: 321955.3.peg.128 or 321955.3.peg.129 or 321955.3.peg.130

32. 2-Acetolactate pyruvate-lyase (carboxylating) (ACLS_b), EC 2.2.1.6
   (S)-2-Acetolactate + Thiamine diphosphate <=> Hydroxy ethyl Thiamin diphosphate + pyruvate  (cytosol)
   Genes: 321955.3.peg.128 or 321955.3.peg.129 or 321955.3.peg.130

33. Lipoamide synthase (LPAMS)
   S-Acetyldihydrolipoamide + Thiamine diphosphate => Hydroxy ethyl Thiamin diphosphate + lipoamide  (cytosol)
   Genes: (g.878.peg.12 or g.878.peg.3539 or g.878.peg.2413) or (g.878.peg.3979 and g.878.peg.3434)

34. 3-isopropylmalate dehydrogenase (EC 1.1.1.85) (IPMDr)
   3-Carboxy-2-hydroxy-4-methylpentanoate + NAD+ <=> 3-Carboxy-4-methyl-2-oxopentanoate + H+ + NADH  (cytosol)
   Genes: 321955.3.peg.122

35. 2-Oxo-4-methyl-3-carboxypentanoate decarboxylation (OMCDC), EC 1.1.1.85
   3-Carboxy-4-methyl-2-oxopentanoate + H+ => 4-methyl-2-oxopentanoate + CO2  (cytosol)
   Genes: g.878.peg.683

36. 3-isopropylmalate dehydratase (IPPMIa), EC 4.2.1.33
   3-Carboxy-2-hydroxy-4-methylpentanoate <=> 2-Isopropylmaleate + H2O  (cytosol)
   Genes: 321955.3.peg.1902 or 321955.3.peg.1918

37. 2-isopropylmalate hydratase (IPPMIb), EC 4.2.1.33
   2-Isopropylmaleate + H2O <=> 3-Carboxy-3-hydroxy-4-methylpentanoate  (cytosol)
   Genes: g.878.peg.388 or g.878.peg.529 or (g.878.peg.388 and g.878.peg.529)

38. ketol-acid reductoisomerase (2,3-dihydroxy-3-methylbutanoate) (KARA1), EC 1.1.1.383, 1.1.1.86
   (R)-2,3-Dihydroxy-3-methylbutanoate + NADP+ <=> (S)-2-Acetolactate + H+ + NADPH  (cytosol)
   Genes: 321955.3.peg.127

39. (S)-2-Acetolactate isomerase (ALACI)
   (S)-2-Acetolactate <=> 2-Oxo-3-hydroxyisovalerate  (cytosol)
   Genes: g.878.peg.394

40. ketol-acid reductoisomerase (2,3-dihydroxy-3-methylbutanoate) (KARA3)
   (R)-2,3-Dihydroxy-3-methylbutanoate + NADP+ <=> 2-Oxo-3-hydroxyisovalerate + H+ + NADPH  (cytosol)
   Genes: 321955.3.peg.127

41. 2-Methylacetyl-CoA thiolase (MACCOAT), EC 2.3.1.16, 2.3.1.9
   2-methylacetoacetyl-CoA(4-) + CoA => Acetyl-CoA + Propanoyl-CoA  (cytosol)
   Genes: g.878.peg.991 or (g.878.peg.3969 or g.878.peg.3711 or g.878.peg.3371 or g.878.peg.969 or g.878.peg.1750)

42. 3-oxoacid CoA-transferase (Succinyl-CoA: acetoacetate) (OCOAT1), EC 2.8.3.5
   acetoacetate + Succinyl-CoA => Acetoacetyl-CoA + Succinate  (cytosol)
   Genes: g.878.peg.2421 or g.878.peg.2299

Genes: g.878.peg.394, g.878.peg.1127, g.878.peg.2998, g.878.peg.2181, g.878.peg.3570, g.878.peg.2251, g.878.peg.2222, g.878.peg.2418, g.878.peg.2286, 321955.3.peg.1218, 321955.3.peg.128, 321955.3.peg.129, 321955.3.peg.130, g.878.peg.2327, g.878.peg.2910, g.878.peg.1627, g.878.peg.9, g.878.peg.2902, g.878.peg.2370, g.878.peg.3839, g.878.peg.3299, g.878.peg.296, 321955.3.peg.143, g.878.peg.3970, g.878.peg.3873, g.878.peg.2097, g.878.peg.2171, g.878.peg.1505, g.878.peg.79, 321955.3.peg.121, 321955.3.peg.122, 321955.3.peg.1902, 321955.3.peg.1918, g.878.peg.388, g.878.peg.529, 321955.3.peg.127, 321955.4.peg.1193, g.878.peg.12, g.878.peg.3539, g.878.peg.2413, g.878.peg.3979, g.878.peg.3434, g.878.peg.991, g.878.peg.3969, g.878.peg.3711, g.878.peg.3371, g.878.peg.969, g.878.peg.1750, g.878.peg.600, g.878.peg.2421, g.878.peg.2299, g.878.peg.683, 321955.3.peg.3615